GCA_003479805.1 (dienerlab/2026_strain_course): hypotaurine degradation
Organism: an organism or community that the file does not name
25 reactions and 1 gene.

reaction | equation | compartment | EC | gene rule | PMID
2,5-dioxopentanoate:NADP+ 5-oxidoreductase | H2O + NADP + 2,5-Dioxopentanoate <-> 2 H+ + NADPH + 2-Oxoglutarate | cytosol | 1.2.1.3 | QUHV01000007_1_54 | -
Acetaldehyde:NAD+ oxidoreductase | H2O + NAD + Acetaldehyde -> 2 H+ + NADH + Acetate | cytosol | 1.2.1.3 | QUHV01000007_1_54 | -
3-aminopropanal:NAD+ oxidoreductase | 2 H+ + NADH + beta-Alanine <-> H2O + NAD + 3-Aminopropanal | cytosol | 1.2.1.3 | QUHV01000007_1_54 | -
D-Glyceraldehyde:NAD+ oxidoreductase | H2O + NAD + D-Glyceraldehyde -> 2 H+ + NADH + Glycerate | cytosol | 1.2.1.3 | QUHV01000007_1_54 | -
4-Aminobutyraldehyde:NAD+ oxidoreductase | H2O + NADP + 4-Aminobutanal -> 2 H+ + NADPH + GABA | cytosol | 1.2.1.3 | QUHV01000007_1_54 | -
4-aminobutanal:NAD+ 1-oxidoreductase | H2O + NAD + 4-Aminobutanal -> 2 H+ + NADH + GABA | cytosol | 1.2.1.3 | QUHV01000007_1_54 | -
Indole-3-acetaldehyde:NAD+ oxidoreductase | H2O + NAD + Indoleacetaldehyde <-> 2 H+ + NADH + Indoleacetate | cytosol | 1.2.1.3 | QUHV01000007_1_54 | -
2-Propyn-1-al:NAD+ oxidoreductase | H2O + NAD + 2-Propyn-1-al <-> 2 H+ + NADH + Propynoate | cytosol | 1.2.1.3 | QUHV01000007_1_54 | -
D-Glucuronolactone:NAD+ oxidoreductase | 2 H2O + NAD + Glucurone -> 3 H+ + NADH + D-Glucarate | cytosol | 1.2.1.3 | QUHV01000007_1_54 | -
4-Trimethylammoniobutanal:NAD+ 1-oxidoreductase | H2O + NAD + 4-Trimethylammoniobutanal <-> 2 H+ + NADH + gamma-butyrobetaine | cytosol | 1.2.1.3 | QUHV01000007_1_54 | -
3,4-Dihydroxyphenylacetaldehyde:NAD+ oxidoreductase | H2O + NAD + Protocatechuatealdehyde <-> 2 H+ + NADH + Homoprotocatechuate | cytosol | 1.2.1.3 | QUHV01000007_1_54 | -
(S)-Methylmalonate semialdehyde:NAD+ oxidoreductase | H2O + NAD + 3-Oxo-2-methylpropanoate <-> 2 H+ + NADH + Methylmalonate | cytosol | 1.2.1.3 | QUHV01000007_1_54 | -
Imidazole acetaldehyde:NAD+ oxidoreductase | H2O + NAD + Imidazole acetaldehyde <-> 2 H+ + NADH + 4-Imidazoleacetate | cytosol | 1.2.1.3 | QUHV01000007_1_54 | -
3alpha,7alpha-Dihydroxy-5beta-cholestan-26-al:NAD+ oxidoreductase | H2O + NAD + 3alpha,7alpha-Dihydroxy-5beta-cholestan-26-al <-> 2 H+ + NADH + 3alpha,7alpha-Dihydroxy-5beta-cholestanate | cytosol | 1.2.1.3 | QUHV01000007_1_54 | -
3,4-Dihydroxymandelaldehyde:NAD+ oxidoreductase | H2O + NAD + 3,4-Dihydroxymandelaldehyde <-> 2 H+ + NADH + Dihydroxymandelic acid | cytosol | 1.2.1.3 | QUHV01000007_1_54 | -
3-Methoxy-4-hydroxyphenylglycolaldehyde:NAD+ oxidoreductase | H2O + NAD + 3-Methoxy-4-hydroxyphenylglycolaldehyde <-> 2 H+ + NADH + Vanillylmandelic acid | cytosol | 1.2.1.3 | QUHV01000007_1_54 | -
5-Hydroxyindoleacetaldehyde:NAD+ oxidoreductase | H2O + NAD + 5-Hydroxyindoleacetaldehyde <-> 2 H+ + NADH + 5-Hydroxyindoleacetate | cytosol | 1.2.1.3 | QUHV01000007_1_54 | -
N4-Acetylaminobutanal:NAD+ oxidoreductase | H2O + NAD + N4-Acetylaminobutanal <-> 2 H+ + NADH + 4-Acetamidobutanoate | cytosol | 1.2.1.3 | QUHV01000007_1_54 | -
Chloroacetaldehyde:NAD+ oxidoreductase | H2O + NAD + 2-Chloroethanal <-> 2 H+ + NADH + Chloroacetic acid | cytosol | 1.2.1.3 | QUHV01000007_1_54 | -
Aldehyde:NAD+ oxidoreductase | H2O + NAD + Perillaldehyde <-> 2 H+ + NADH + Perillic acid | cytosol | 1.2.1.3 | QUHV01000007_1_54 | -
1-octanal dehydrogenase (NAD+) | H2O + NAD + octanal <-> 2 H+ + NADH + octanoate | cytosol | 1.2.1.3 | QUHV01000007_1_54 | -
fatty aldehyde dehydrogenase | H2O + NAD + 1-Octanal <-> 2 H+ + NADH + octanoate | cytosol | 1.2.1.3 | QUHV01000007_1_54 | -
aldehyde dehydrogenase, putative / antiquitin, putative | H2O + NADP + Acetaldehyde -> 2 H+ + NADPH + Acetate | cytosol | 1.2.1.3 | QUHV01000007_1_54 | -
3-Butyn-1-al:NAD+ oxidoreductase | H2O + NAD + 3-Butyn-1-al <-> 2 H+ + NADH + 3-Butynoate | cytosol | 1.2.1.3 | QUHV01000007_1_54 | -
ALDEHYDE DEHYDROGENASE | H2O + NAD + 2-Oxopropanal -> 2 H+ + Pyruvate + NADH | cytosol | 1.2.1.3 | QUHV01000007_1_54 | -